One subsystem of AlgaGEM (anvasquezre/cobrapy_pipeline), a genome-scale metabolic model of an organism or community that the file does not name: 13 reactions and 90 genes.

1. omega-3 fatty acid desaturase, chloroplast (FAD7) (FADD), EC 1.14.99.-
   Oxygen_c + 2 6-Hydroxynicotinate → 2 2,5-Dihydroxypyridine + 2 CO2_c  (cytosol)
   Genes: At3g11170 or At3g12120 or At4g30950 or At5g05580

2. CHLREDRAFT_123446 hypothetical protein  [SP:A8JHP8_CHLRE], EC 2.7.1.23
   ATP_c + NAD+ → ADP_c + NADP+  (cytosol)
   Genes: CHLREDRAFT_123446 or CHLREDRAFT_196779

3. CHLREDRAFT_102803 hypothetical protein  [SP:A8IV35_CHLRE]
   ATP_c + Nicotinamide D-ribonucleotide ⇌ Pyrophosphate_c + NAD+  (cytosol)
   Genes: CHLREDRAFT_102803

4. CHLREDRAFT_102803 hypothetical protein  [SP:A8IV35_CHLRE]
   ATP_c + Nicotinate D-ribonucleotide ⇌ Pyrophosphate_c + Deamino-NAD+  (cytosol)
   Genes: CHLREDRAFT_102803

5. carbon-nitrogen hydrolase family protein, EC 6.3.5.1
   ATP_c + Deamino-NAD+ + L-Glutamine_c + H2O_c → AMP_c + Pyrophosphate_c + NAD+ + L-Glutamate_c  (cytosol)
   Genes: CHLREDRAFT_127918

6. CHLREDRAFT_117836 hypothetical protein  [SP:A8J005_CHLRE]
   Deamino-NAD+ + H2O_c → AMP_c + Nicotinate D-ribonucleotide  (cytosol)
   Genes: CHLREDRAFT_117836

7. acid phosphatase survival protein SurE, putative, EC 3.1.3.5
   Nicotinate D-ribonucleotide + H2O_c ⇌ Nicotinate D-ribonucleoside + Orthophosphate_c  (cytosol)
   Genes: CHLREDRAFT_123083 or CHLREDRAFT_123085

8. protein kinase (ADK1), EC 2.7.1.-
   Nicotinate D-ribonucleoside + ATP_c → Nicotinate D-ribonucleotide + ADP_c  (cytosol)
   Genes: At1g03930 or At1g04440 or At1g06390 or At1g07570 or At1g09840 or At1g14370 or At1g20930 or At1g24650 or At1g28440 or At1g30270 or At1g35670 or At1g57870 or At1g66150 or At1g74740 or At1g75820 or At1g76540 or At2g01450 or At2g01820 or At2g17290 or At2g19470 or At2g28930 or At2g30980 or At2g38620 or At2g38910 or At2g41860 or At3g05840 or At3g10660 or At3g49370 or At3g50500 or At3g50530 or At3g51850 or At3g53030 or At3g55450 or At3g56760 or At3g57530 or At3g59420 or At3g61160 or At4g00720 or At4g04710 or At4g04720 or At4g04740 or At4g08800 or At4g09570 or At4g14340 or At4g17660 or At4g18710 or At4g23650 or At4g26610 or At4g28540 or At4g28860 or At4g28880 or At4g32660 or At4g33950 or At4g35600 or At4g36450 or At4g38230 or At4g40010 or At5g04870 or At5g12180 or At5g19360 or At5g19450 or At5g22840 or At5g22850 or At5g23580 or At5g24430 or At5g25930 or At5g26751 or At5g39440 or At5g43320 or At5g44100 or At5g47070 or At5g63650 or At5g66210 or At5g66880

9. L-aspartate oxidase family, EC 1.4.3.16
   L-Aspartate_c + Oxygen_c → Iminoaspartate + H2O2  (cytosol)
   Genes: CHLREDRAFT_58579

10. acid phosphatase survival protein SurE, putative, EC 3.1.3.5
   Nicotinamide D-ribonucleotide + H2O_c → N-Ribosylnicotinamide + Orthophosphate_c  (cytosol)
   Genes: CHLREDRAFT_123083 or CHLREDRAFT_123085

11. CHLREDRAFT_171013 hypothetical protein  [SP:A8IT30_CHLRE]
   N-Ribosylnicotinamide + H2O_c → Nicotinamide + D-Ribose  (cytosol)
   Genes: CHLREDRAFT_171013

12. quinolinate phosphoribosyl transferase family protein, EC 2.4.2.19
   Pyridine-2,3-dicarboxylate + 5-Phospho-alpha-D-ribose 1-diphosphate → Nicotinate D-ribonucleotide + Pyrophosphate_c + CO2_c  (cytosol)
   Genes: CHLREDRAFT_137676

13. IAA-amino acid hydrolase 1 (ILR1), EC 3.5.1.-
   Maleamate + H2O_c → Maleic acid + NH3_c  (cytosol)
   Genes: At3g02875 or At5g56650

Subsystem: Nicotinate and nicotinamide metabolism